208480.4 (emmamglass/ProbioticsAndWomensHealth): Pentose phosphate pathway
Organism: Bowdeniella nasicola
22 reactions and 30 genes.
The model file names no subsystems; reactions are grouped by the subsystem or pathway that their identifiers have in BiGG, VMH, KEGG or MetaCyc, so a group may be only a fragment of its pathway.
The model names genes by KEGG entries, such as abg:Asbog_00478. These are probably homologs, not this organism's own genes.

- 2-keto-3-deoxygluconate <-> Pyruvate + D-Glyceraldehyde in the cytosol. 2-dehydro-3-deoxy-D-gluconate D-glyceraldehyde-lyase (pyruvate-forming) (EC 4.1.2.-, 4.1.2.51), encoded by hsl:OE_1665R.
- 2-Keto-3-deoxy-6-phosphogluconate <-> Pyruvate + Glyceraldehyde3-phosphate in the cytosol. 2-Dehydro-3-Deoxy-D-Gluconate-6-Phosphate D-Glyceraldehyde-3-Phosphate-Lyase (EC 4.1.2.-, 4.1.2.14), encoded by hsl:OE_1665R.
- Sedoheptulose7-phosphate + Glyceraldehyde3-phosphate <-> D-Erythrose4-phosphate + D-fructose-6-phosphate in the cytosol. Transaldolase (EC 2.2.1.2), encoded by abg:Asbog_00478 or arca:HC352_00240 or svl:Strvi_7024.
- D-Xylulose5-phosphate + D-Erythrose4-phosphate <-> Glyceraldehyde3-phosphate + 6-O-phosphonato-beta-D-fructofuranose in the cytosol. D-Fructose 6-phosphate:D-glyceraldehyde-3-phosphate glycolaldehyde transferase (EC 2.2.1.1), encoded by gez:FE251_07935 or apv:Apar_0129.
- D-Xylulose5-phosphate + alpha-D-Ribose 5-phosphate <-> Glyceraldehyde3-phosphate + Sedoheptulose7-phosphate in the cytosol. Transketolase (EC 2.2.1.1), encoded by gez:FE251_07935 or apv:Apar_0129.
- deoxyribose-5-phosphate <-> Acetaldehyde + Glyceraldehyde3-phosphate in the cytosol. 2-Deoxy-D-Ribose-5-Phosphate Acetaldehyde-Lyase (D-Glyceraldehyde-3-Phosphate-Forming) (EC 4.1.2.4), encoded by bly:A2T55_13025 or lfb:C1X05_12760.
- Glycerate + ATP <-> 2-Phospho-D-glycerate + ADP + H+ in the cytosol. ATP:(R)-glycerate 2-phosphotransferase (EC 2.7.1.-, 2.7.1.165, 2.7.1.31), encoded by slo:Shew_2534 or cfl:Cfla_2085.
- NADP + beta-D-Glucose 6-phosphate <-> 6-phospho-D-glucono-1-5-lactone + NADPH + H+ in the cytosol. 6-phosphoglucose dehydrogenase (EC 1.1.1.49), encoded by bcv:Bcav_2163.
- H2O + 6-phospho-D-glucono-1-5-lactone <-> H+ + 6-Phospho-D-gluconate in the cytosol. 6-Phosphogluconolactonase (EC 3.1.1.31), encoded by pei:H9L10_05550.
- NADP + 6-Phospho-D-gluconate <-> NADPH + CO2 + D-Ribulose5-phosphate in the cytosol. Phosphogluconate Dehydrogenase (Decarboxylating) (EC 1.1.1.351, 1.1.1.44), encoded by flh:EJ997_03640 or snu:SPNA45_01674 or mkr:MKOR_00050.
- ribose-5-phosphate <-> D-Ribulose5-phosphate in the cytosol. 5-phosphoribose isomerase (EC 5.3.1.6), encoded by oek:FFI11_010770.
- D-Ribulose5-phosphate <-> D-Xylulose5-phosphate in the cytosol. Erythrose-4-Phosphate Epimerase (EC 5.1.3.1), encoded by soo:FBF35_05305.
- NADP + 6-Phospho-D-gluconate <-> 6-Phospho-2-dehydro-D-gluconate + NADPH + H+ in the cytosol. 6-phospho-D-gluconate:NADP+ 2-oxidoreductase (EC 1.1.1.43), encoded by svc:STVA_44280.
- NAD + 6-Phospho-D-gluconate <-> 6-Phospho-2-dehydro-D-gluconate + NADH + H+ in the cytosol. 6-Phospho-2-dehydro-D-gluconate:NAD+ 2-oxidoreductase (EC 1.1.1.43), encoded by svc:STVA_44280.
- Ribose 1-phosphate <-> alpha-D-Ribose 5-phosphate in the cytosol. Phosphoglucomutase (EC 5.4.2.2, 5.4.2.7), encoded by scou:SCORR_v1c07590 or cfl:Cfla_3191.
- D-Ribose + ATP <-> ribose-5-phosphate + ADP + H+ in the cytosol. Ribokinase (EC 2.7.1.15), encoded by plk:CIK06_09505 or svi:Svir_18020 or arca:HC352_08530 or pao:Pat9b_0005 or psee:FRP1_20565 or cmc:CMN_00324.
- ATP + ribose-5-phosphate <-> AMP + H+ + PRPP in the cytosol. 5-phosphoribose pyrophosphorylase (EC 2.7.6.1), encoded by gez:FE251_02210.
- deoxyribose-5-phosphate + ADP + H+ <-> Thyminose + ATP in the cytosol. Deoxyribokinase (EC 2.7.1.15), encoded by plk:CIK06_09505 or svi:Svir_18020 or arca:HC352_08530 or pao:Pat9b_0005 or psee:FRP1_20565 or cmc:CMN_00324.
- NADP + beta-D-Glucose <-> Gluconolactone + NADPH + H+ in the cytosol. beta-D-Glucose:NADP+ 1-oxoreductase (EC 1.1.1.119, 1.1.1.47), encoded by rxy:Rxyl_0551.
- NAD + beta-D-Glucose <-> NADH + H+ + Gluconolactone in the cytosol. beta-D-Glucose:NAD+ 1-oxoreductase (EC 1.1.1.118, 1.1.1.47), encoded by rxy:Rxyl_0551.
- Q + ALPHA-D-GLUCOSE <-> Gluconolactone + QH2 in the cytosol. D-glucose:ubiquinone oxidoreductase (EC 1.1.5.2), encoded by tth:TT_C0202.
- ATP + 2-keto-3-deoxygluconate <-> ADP + H+ + 2-Dehydro-3-deoxy-D-galactonate 6-phosphate in the cytosol. ATP:2-dehydro-3-deoxy-D-gluconate 6-phosphotransferase (EC 2.7.1.45), encoded by paus:NCTC13651_00917.